Nitrogen metabolism in Mycolicibacterium fortuitum
Subsystem of Mycobacterium_fortuitum_subsp_fortuitum_DSM_46621 (opencobra/cobratoolbox), a genome-scale metabolic model of Mycolicibacterium fortuitum. It holds 9 reactions and 16 genes.

- Cyanate + Water -> Carbamate in the cytosol. carbamate hydro-lyase, encoded by g.25575.CDS.4573 or g.25575.CDS.2941.
- Carbamate + 2 proton <-> carbon dioxide + Ammonium in the cytosol. carbamate hydro-lyase, encoded by g.25575.CDS.2941 or g.25575.CDS.4573.
- Nicotinamide adenine dinucleotide - reduced + 2 Nitric oxide + 2 O2 -> proton + Nicotinamide adenine dinucleotide + 2 Nitrate in the cytosol. nitric oxide dioxygenase (EC 1.14.12.17), encoded by g.25575.CDS.1709.
- 2 proton [cytosol] + Nitrate [cytosol] + Ubiquinol-8 [cytosol] -> Water [cytosol] + 2 proton [extracellular space] + Nitrite [cytosol] + Ubiquinone-8 [cytosol]. Nitrate reductase (Ubiquinol-8), encoded by (1214102.3.peg.1212 and 1214102.3.peg.1213 and 1214102.3.peg.1214 and 1214102.3.peg.1215) or (1214102.3.peg.3061 and 1214102.3.peg.3062 and 1214102.3.peg.3063 and 1214102.3.peg.3064).
- 2 proton [cytosol] + Menaquinol 8 [cytosol] + Nitrate [cytosol] -> Water [cytosol] + 2 proton [extracellular space] + Menaquinone 8 [cytosol] + Nitrite [cytosol]. Nitrate reductase (Menaquinol-8), encoded by (1214102.3.peg.1212 and 1214102.3.peg.1213 and 1214102.3.peg.1214 and 1214102.3.peg.1215) or (1214102.3.peg.3061 and 1214102.3.peg.3062 and 1214102.3.peg.3063 and 1214102.3.peg.3064).
- proton + Nicotinamide adenine dinucleotide - reduced + Nitrate -> Water + Nicotinamide adenine dinucleotide + Nitrite in the cytosol. nitrate reductase NADH, encoded by 1214102.3.peg.405 and 1214102.3.peg.4505.
- proton + Nicotinamide adenine dinucleotide phosphate - reduced + Nitrate -> Water + Nicotinamide adenine dinucleotide phosphate + Nitrite in the cytosol. nitrate reductase NADPH, encoded by 1214102.3.peg.405 and 1214102.3.peg.4505.
- Nicotinamide adenine dinucleotide phosphate - reduced + 2 Nitric oxide + 2 O2 -> proton + Nicotinamide adenine dinucleotide phosphate + 2 Nitrate in the cytosol. nitric oxide dioxygenase (EC 1.14.12.17), encoded by g.25575.CDS.1709.
- 2 Nitric oxide [extracellular space] + Ubiquinol-8 [cytosol] -> Water [extracellular space] + Nitrous oxide [extracellular space] + Ubiquinone-8 [cytosol]. Nitric oxide reductase (Menaquinol), encoded by 1214102.3.peg.1588 and 1214102.3.peg.1589 and 1214102.3.peg.248.

Genes: g.25575.CDS.4573, g.25575.CDS.2941, 1214102.3.peg.1212, 1214102.3.peg.1213, 1214102.3.peg.1214, 1214102.3.peg.1215, 1214102.3.peg.3061, 1214102.3.peg.3062, 1214102.3.peg.3063, 1214102.3.peg.3064, g.25575.CDS.1709, 1214102.3.peg.1588, 1214102.3.peg.1589, 1214102.3.peg.248, 1214102.3.peg.405, 1214102.3.peg.4505